One subsystem of Generated from BioCyc Pathway/Genome Database (bioasp/shogen), a genome-scale metabolic model of an organism or community that the file does not name: 3 reactions.
The model file names no subsystems; reactions are grouped by the subsystem or pathway that their identifiers have in BiGG, VMH, KEGG or MetaCyc, so a group may be only a fragment of its pathway.

reaction | equation | compartment | EC | gene rule | PMID
ATP:cytidine 5'-phosphotransferase | cytidine: C9H13N3O5 + ATP: C10H12N5O13P3 => CMP: C9H12N3O8P + ADP: C10H12N5O10P2 + H+: H | CCO-CYTOSOL | - | - | -
guanosine:orthophosphate ribosyltransferase | guanosine: C10H13N5O5 + phosphate: HO4P <=> alpha-D-ribose-1-phosphate: C5H9O8P + guanine: C5H5N5O | CCO-CYTOSOL | - | - | -
Uridine:orthophosphate ribosyltransferase | phosphate: HO4P + uridine: C9H12N2O6 <=> alpha-D-ribose-1-phosphate: C5H9O8P + uracil: C4H4N2O2 | CCO-CYTOSOL | - | - | -

Subsystem: nucleoside and nucleotide degradation (archaea)